AGORA2 Klebsiella pneumoniae VAKPC309, a genome-scale metabolic model of Klebsiella pneumoniae VAKPC309: subsystems with one or two reactions
Reactions are grouped by the subsystem they have in other AGORA2 strains.

1. 10-deoxymethymycin,reduced ferredoxin:oxygen oxidoreductase (methymycin-forming)
   10-Deoxymethymycin + H+ + NADPH + O2 => H2O + Methymycin + NADP+  (cytoplasm)
   Genes: WP_004151384.1
2. 10-deoxymethymycin,reduced ferredoxin:oxygen oxidoreductase (neomethymycin-forming)
   10-Deoxymethymycin + H+ + NADPH + O2 => H2O + NADP+ + Neomethymycin  (cytoplasm)
   Genes: WP_004151384.1
Subsystem: Biosynthesis of 12-, 14- and 16-membered macrolides

1. Salicylate hydroxylase (EC 1.14.13.1)
   1-Hydroxy-2-naphthoate + 2 H+ + NADH + O2 => 1,2-Naphthalenediol + CO2 + H2O + NAD+  (cytoplasm)
   Genes: HK50_RS14605
2. salicylate,NADH:oxygen oxidoreductase (1-hydroxylating, decarboxylating), EC 1.14.13.1
   H+ + NADH + O2 + Salicylic acid, o-Hydroxybenzoic acid => Catechol + CO2 + H2O + NAD+  (cytoplasm)
   Genes: HK50_RS14605
Subsystem: Polycyclic aromatic hydrocarbon degradation

1. (3S)-3-Hydroxyacyl-CoA:NAD+ oxidoreductase
   (Hydroxymethylphenyl)succinyl-CoA + NAD+ <=> Benzoylsuccinyl-CoA + H+ + NADH  (cytoplasm)
   Genes: HK50_RS01750 or HK50_RS02110 or WP_071526697.1 or HK50_RS19115
2. 4-Carboxymethyl-4-methylbut-2-en-1,4-olide methylmutase
   4-Methylmuconolactone <=> 3-Methylmuconolactone  (cytoplasm)
   Genes: WP_004151322.1
Subsystem: Toluene degradation

1. 3-Hydroxypropionyl-CoA hydro-lyase
   3-hydroxypropanoyl-CoA(4-) <=> H2O + acryloyl-CoA(4-)  (cytoplasm)
   Genes: HK50_RS02110 or HK50_RS01750 or HK50_RS02780 or WP_002911425.1
Subsystem: Carbon fixation pathways in prokaryotes

1. 8-[(1R,2R)-3-oxo-2-{(Z)-pent-2-enyl}cyclopentyl]octanoate:NADP+ 4-oxidoreductase
   8-[(1R,2R)-3-Oxo-2-{(Z)-pent-2-enyl}cyclopentyl]octanoate + NADP+ <=> 9(S),13(S)-12-Oxo-PDA + H+ + NADPH  (cytoplasm)
   Genes: WP_002902287.1
Subsystem: alpha-Linolenic acid metabolism

1. 2-Aminoadipate 6-semialdehyde, EC 1.2.1.31, 1.4.1.18
   L-allysine => H2O + H+ + 1-piperideine-6-carboxylate  (cytoplasm)
   Genes: HK50_RS09065
Subsystem: Tropane, piperidine and pyridine alkaloid biosynthesis

1. 2-Aminobut-2-enoate aminohydrolase (spontaneous)
   2-Aminobut-2-enoate + H2O <=> 2-Oxobutanoate + Ammonium  (cytoplasm)
   Genes: HK50_RS15080
Subsystem: Glycine, serine and threonine metabolism

1. 2 aminoethylphosphonate pyruvate transaminase, EC 2.6.1.37
   (2-Aminoethyl)phosphonate + Pyruvate => L-alanine + Phosphonoacetaldehyde  (cytoplasm)
   Genes: HK50_RS20725
Subsystem: Phosphonate and phosphinate metabolism

1. Acyl-CoA:1-O-alk-1-enyl-glycero-3-phosphocholine 2-O-acyltransferase
   Acyl coenzyme A + 1-Alkenylglycerophosphocholine <=> Choline plasmalogen + CoA + H+  (cytoplasm)
   Genes: WP_002922462.1
Subsystem: Ether lipid metabolism

1. Beta-D-Glucosyl-2-Coumarinate Glucohydrolase, EC 3.2.1.21
   cis-beta-D-Glucosyl-2-hydroxycinnamate + H2O => cis-2-coumarate + D-glucose + H+  (cytoplasm)
   Genes: HK50_RS24665
Subsystem: Stilbene, coumarine and lignin synthesis

1. biuret amidohydrolase
   Biuret + H2O <=> Allophanate + Ammonium  (cytoplasm)
   Genes: HK50_RS10840 or WP_002919144.1
2. Biuret amidohydrolase
   Biuret + H2O + H+ <=> CO2 + Ammonium + Urea  (cytoplasm)
   Genes: HK50_RS10840 or WP_002919144.1
Subsystem: Atrazine degradation

1. Benzamide diffusion extracellular to periplasm
   Benzamide [extracellular] <=> Benzamide [periplasm]
Subsystem: Transport, extracellular

1. (3S)-citryl-CoA oxaloacetate-lyase (acetyl-CoA-forming)
   (3S)-Citryl-CoA <=> Acetyl-CoA + H+ + Oxaloacetate  (cytoplasm)
   Genes: WP_002900669.1 or HK50_RS18650
Subsystem: C5-branched dibasic acid metabolism

1. Cytochrome c peroxidase, EC 1.11.1.5
   2 Ferrocytochrome C + Hydrogen peroxide + 2 H+ => 2 Ferricytochrome c + 2 H2O  (cytoplasm)
   Genes: WP_002904972.1
2. Inorganic Diphosphatase, EC 3.6.1.1
   H2O + Diphosphate => H+ + 2 phosphate  (cytoplasm)
   Genes: HK50_RS16520 or HK50_RS07265 or WP_002886766.1 or WP_002916848.1
Subsystem: Oxidative phosphorylation

1. Cyanoglycoside glucohydrolase
   Cyanoglucoside + H2O <=> Cyanohydrin + D-glucose  (cytoplasm)
   Genes: HK50_RS24665
2. (Z)-phenylacetaldehyde-oxime hydro-lyase
   (Z)-Phenylacetaldehyde oxime <=> Benzyl cyanide + H2O  (cytoplasm)
   Genes: WP_002910887.1 or WP_002884943.1 or HK50_RS03080 or HK50_RS03690
Subsystem: Cyanoamino acid metabolism

1. isochorismatase, EC 3.3.2.1
   H2O + Isochorismate => 2,3-Dihydro-2,3-dihydroxybenzoate + Pyruvate  (cytoplasm)
   Genes: HK50_RS13080 or WP_002893884.1 or WP_002890202.1 or HK50_RS24290
2. 2,3-dihydro-2,3-dihydroxybenzoate dehydrogenase, EC 1.3.1.28
   2,3-Dihydro-2,3-dihydroxybenzoate + NAD+ <=> 2,3-Dihydroxybenzoate + H+ + NADH  (cytoplasm)
   Genes: HK50_RS13085
Subsystem: Biosynthesis of siderophore group nonribosomal peptides

1. 2,6-dihydroxypseudooxynicotine hydrolase
   2,6-Dihydroxypseudooxynicotine + H2O <=> 2,6-Dihydroxypyridine + 4-Methylaminobutyrate + H+  (cytoplasm)
   Genes: HK50_RS06645
2. 2,3-Dimethylmalate pyruvate-lyase
   2,3-Dimethylmalate <=> Propionate + Pyruvate  (cytoplasm)
   Genes: WP_002913098.1
Subsystem: Nicotine degradation

1. (Gibberellin-9),2-oxoglutarate:oxygen oxidoreductase (3beta-hydroxylating)
   2-Oxoglutarate + Gibberellin A9 + O2 <=> CO2 + Gibberellin A4 + Succinate  (cytoplasm)
   Genes: WP_002890197.1
2. (Gibberellin-20),2-oxoglutarate:oxygen oxidoreductase (3beta-hydroxylating)
   2-Oxoglutarate + Gibberellin 20 + O2 => CO2 + Gibberellin 1 + Succinate  (cytoplasm)
   Genes: WP_002890197.1
Subsystem: Diterpenoid biosynthesis

1. B-galactosidase (Lactulose)
   H2O + Lactulose => D-Fructose + D-Galactose  (cytoplasm)
   Genes: 1284832.3.3940_12.peg or 1284832.3.575_16.peg
Subsystem: Heparan sulfate degradation

1. glutamyl-tRNA reductase, EC 1.2.1.70
   L-Glutamyl-tRNA(Glu) + H+ + NADPH => L-Glutamate 1-semialdehyde + NADP+ + tRNA (Glu)  (cytoplasm)
   Genes: HK50_RS20850 or WP_002910404.1
2. Glutamyl-tRNA synthetase, EC 6.1.1.17
   ATP + L-glutamate + tRNA (Glu) => AMP + L-Glutamyl-tRNA(Glu) + Diphosphate  (cytoplasm)
   Genes: HK50_RS01965
Subsystem: tRNA Charging

1. Hg:NADP+ oxidoreductase
   Mercury + NADP+ <=> H+ + Hg2+ + NADPH  (cytoplasm)
   Genes: HK50_RS06520
Subsystem: Inorganic ion metabolism

1. 2-Hydroxy-6-oxo-7-methylocta-2,4-dienoate acylhydrolase
   2-Hydroxy-6-oxo-7-methylocta-2,4-dienoate + H2O <=> H+ + Isobutyrate, 2-Methylpropanoate + 2-Oxopent-4-enoate  (cytoplasm)
   Genes: HK50_RS06645
2. 2-hydroxymuconic semi-aldehyde (m-xylene)
   Acetate + H+ + 2-Oxopent-4-enoate <=> 2-Hydroxy-6-oxo-hept-2,4-dienoate + H2O  (cytoplasm)
   Genes: HK50_RS06645
Subsystem: Xylene degradation

1. Beta-Galactosidase, EC 3.2.1.23
   gibberellin A1(1-) + H2O => GA2 + D-Galactose  (cytoplasm)
   Genes: HK50_RS06960 or WP_002892001.1 or HK50_RS23710
Subsystem: Glycosphingolipid metabolism

1. Glutathione Peroxidase, EC 1.11.1.9
   5(S)-HPETE(1-) + 2 Reduced glutathione => 5(S)-HETE + Oxidized glutathione + H2O  (cytoplasm)
   Genes: WP_002909084.1 or WP_002901230.1 or HK50_RS17560
Subsystem: Arachidonic acid metabolism

1. [Protein]-L-serine epimerase
   Protein serine <=> [Protein]-D-serine  (cytoplasm)
   Genes: HK50_RS11280 or WP_002883026.1
2. ATP:protein-L-histidine N(pi)-phosphotransferase
   ATP + Protein histidine => ADP + H+ + Protein N-pros-phosphohistidine  (cytoplasm)
   Genes: HK50_RS12785 or WP_002913195.1 or HK50_RS02295
Subsystem: Histone phosphorylation

1. cis-2-Methyl-5-isopropylhexa-2,5-dienal dehydrogenase
   cis-2-Methyl-5-isopropylhexa-2,5-dienal + H2O + NAD+ <=> cis-2-Methyl-5-isopropylhexa-2,5-dienoic acid + 2 H+ + NADH  (cytoplasm)
   Genes: WP_004884666.1 or WP_002920570.1 or WP_002913227.1 or HK50_RS11180 or HK50_RS22330
2. trans-2-Methyl-5-isopropylhexa-2,5-dienal dehydrogenase
   H2O + NAD+ + trans-2-Methyl-5-isopropylhexa-2,5-dienal <=> 2 H+ + NADH + trans-2-Methyl-5-isopropylhexa-2,5-dienoic acid  (cytoplasm)
   Genes: HK50_RS11180 or HK50_RS22330 or WP_004884666.1 or WP_002913227.1 or WP_002920570.1
Subsystem: Limonene and pinene degradation

1. N-Methyl-2-oxoglutaramate methylamidohydrolase
   H2O + N-Methyl-2-oxoglutaramate <=> 2-Oxoglutarate + methylammonium  (cytoplasm)
   Genes: WP_004151874.1
Subsystem: Primary amine metabolism

1. Ornithine racemase
   Ornithine <=> D-ornithinium(1+)  (cytoplasm)
   Genes: HK50_RS01750 or HK50_RS02110
Subsystem: D-Arginine and D-ornithine metabolism

1. Oxalate:CoA ligase (AMP-forming), EC 6.2.1.8
   ATP + CoA + H+ + oxalate(2-) <=> AMP + oxalyl-CoA + Diphosphate  (cytoplasm)
   Genes: HK50_RS06615
Subsystem: Oxalate metabolism

1. phosphonoacetaldehyde hydrolase, EC 3.11.1.1
   H2O + Phosphonoacetaldehyde => Acetaldehyde + phosphate  (cytoplasm)
   Genes: HK50_RS20720 or WP_002923203.1
Subsystem: Aminophosphonate metabolism

1. (R)-Pantetheine Amidohydrolase, EC 3.5.1.92
   H2O + pantetheine => cysteaminium + (R)-Pantothenate  (cytoplasm)
   Genes: WP_002903056.1 or WP_002901538.1 or HK50_RS25165 or HK50_RS05990
2. ATP:Pantothenate 4-Phosphotransferase, EC 2.7.1.33
   N-[(R)-pantothenoyl]-L-cysteinate + ATP <=> N-((R)-4-Phosphopantothenoyl)-L-cysteine + ADP + H+  (cytoplasm)
   Genes: HK50_RS00095
Subsystem: CoA catabolism

1. RE1944, EC 2.3.1.65
   ATP + Lipoate <=> lipoyl-AMP(1-) + Diphosphate  (cytoplasm)
   Genes: HK50_RS19760 or HK50_RS19765 or HK50_RS11780
Subsystem: Lipoate metabolism

1. RE3270C
   H2O + 1-phosphatidyl-1D-myo-inositol 3-phosphate(3-) <=> 1-phosphatidyl-1D-myo-inositol(1-) + phosphate  (cytoplasm)
   Genes: WP_004140335.1
Subsystem: Phosphatidylinositol phosphate metabolism

1. Sedoheptulose 1,7-bisphosphate 1-phosphohydrolase
   H2O + Sedoheptulose 1,7-bisphosphate => phosphate + Sedoheptulose 7-phosphate  (cytoplasm)
   Genes: HK50_RS05330
Subsystem: Carbon fixation in photosynthetic organisms

1. S-Adenosyl-L-methionine:unsaturated-phospholipid methyltransferase
   S-Adenosyl-L-methionine + Phospholipid olefinic fatty acid <=> S-Adenosyl-L-homocysteine + H+ + Phospholipid methylene fatty acid  (cytoplasm)
   Genes: HK50_RS01805
Subsystem: Isoquinoline alkaloid biosynthesis

1. Alcohol Dehydrogenase Bile Acid Biosynthesis
   NAD+ + 5beta-cholestane-3alpha,7alpha,26-triol <=> H+ + NADH + 3alpha,7alpha-dihydroxy-5beta-cholestan-26-al  (cytoplasm)
   Genes: WP_002904422.1 or HK50_RS10995 or HK50_RS04875 or WP_004151427.1 or HK50_RS20045 or HK50_RS07255 or WP_004151164.1 or WP_002901258.1 or HK50_RS00935 or WP_002886990.1 or WP_002901714.1 or HK50_RS06825 or WP_004151585.1 or HK50_RS0127050
Subsystem: Bile acid synthesis